Cardiolipin Biosynthesis CL(18:0/14:0/20:5(5Z,8Z,11Z,14Z,17Z)/14:0) (SMP0211966)

Organism: Homo sapiens
Category: Metabolic

Description
Cardiolipin (CL) is an important component of the inner mitochondrial membrane where it constitutes about 20% of the total lipid composition. It is essential for the optimal function of numerous enzymes that are involved in mitochondrial energy metabolism (Wikipedia). Cardiolipin biosynthesis occurs mainly in the mitochondria, but there also exists an alternative synthesis route for CDP-diacylglycerol that takes place in the endoplasmic reticulum. This second route may supplement this pathway. All membrane-localized enzymes are coloured dark green in the image. First, dihydroxyacetone phosphate (or glycerone phosphate) from glycolysis is used by the cytosolic enzyme glycerol-3-phosphate dehydrogenase [NAD(+)] to synthesize sn-glycerol 3-phosphate. Second, the mitochondrial outer membrane enzyme glycerol-3-phosphate acyltransferase esterifies an acyl-group to the sn-1 position of sn-glycerol 3-phosphate to form 1-acyl-sn-glycerol 3-phosphate (lysophosphatidic acid or LPA). Third, the enzyme 1-acyl-sn-glycerol-3-phosphate acyltransferase converts LPA into phosphatidic acid (PA or 1,2-diacyl-sn-glycerol 3-phosphate) by esterifying an acyl-group to the sn-2 position of the glycerol backbone. PA is then transferred to the inner mitochondrial membrane to continue cardiolipin synthesis. Fourth, magnesium-dependent phosphatidate cytidylyltransferase catalyzes the conversion of PA into CDP-diacylglycerol. Fifth, CDP-diacylglycerol--glycerol-3-phosphate 3-phosphatidyltransferase synthesizes phosphatidylglycerophosphate (PGP). Sixth, phosphatidylglycerophosphatase and protein-tyrosine phosphatase dephosphorylates PGP to form phosphatidylglycerol (PG). Last, cardiolipin synthase catalyzes the synthesis of cardiolipin by transferring a phosphatidyl group from a second CDP-diacylglycerol to PG. It requires a divalent metal cation cofactor.

Reactions among these elements
1. Dihydroxyacetone phosphate + NADH => Glycerol 3-phosphate + NAD; catalysed by Glycerol-3-phosphate dehydrogenase [NAD(+)], cytoplasmic (GPD1)

Proteins
Glycerol-3-phosphate dehydrogenase [NAD(+)], cytoplasmic (GPD1, P21695); 1-Acyl-sn-glycerol-3-phosphate acyltransferase epsilon (AGPAT5, Q9NUQ2); Phosphatidate cytidylyltransferase 2 (CDS2, O95674); CDP-diacylglycerol--glycerol-3-phosphate 3-phosphatidyltransferase, mitochondrial (PGS1, Q32NB8); Phosphatidylglycerophosphatase and protein-tyrosine phosphatase 1 (PTPMT1, Q8WUK0); Cardiolipin synthase (CRLS1, Q9UJA2); Glycerol-3-phosphate acyltransferase

Genes in the diagram
GPAM

Metabolites
CDP-DG(18:0/14:0); Coenzyme A; Cytidine monophosphate; Cytidine triphosphate; Dihydroxyacetone phosphate; Glycerol 3-phosphate; Heptadecanoyl-CoA; Hydrogen Ion; LysoPA(18:0/0:0); NAD; NADH; PA(18:0/14:0); PG(16:0/16:0); PGP(18:0/14:0); Phosphate; Pyrophosphate; Tetradecanoyl-CoA ; Water

References
PMID 16678169, PMID 21173190, PMID 22409430, PMID 16460752, PMID 24549054, PMID 7772607, PMID 14702039, PMID 17974005